One subsystem of AGORA2 Escherichia coli KTE107, a genome-scale metabolic model of Escherichia coli KTE107, version 2.01: 7 reactions and 6 genes.

reaction | equation | compartment | EC | gene rule | PMID
UDP-apiose:apigenin 7-O-beta-D-glucoside 2-O-beta-D-apiofuranosyltransferase | Apigenin 7-O-beta-D-glucoside + UDP-apiose ⇌ Apigenin 7-O-[beta-D-apiosyl-(1->2)-beta-D-glucoside] + H+ + UDP | cytosol | - | A1WS_RS19450 | -
ATP:L-arabinose 1-phosphotransferase | L-arabinose + ATP ⇌ ADP + beta-L-Arabinose 1-phosphate | cytosol | - | A1WS_RS01640 or WP_016246445.1 | -
a-galactosidase (melibiose) | H2O + Melibiose → D-Galactose + D-glucose | cytosol | 3.2.1.22 | A1WS_RS23265 | -
a-galactosidase (stachyose) | H2O + Stachyose ⇌ D-Galactose + Raffinose | cytosol | 3.2.1.22 | A1WS_RS23265 | -
Raffinose galactohydrolase | H2O + Raffinose → D-Galactose + Sucrose | cytosol | 3.2.1.22 | A1WS_RS23265 | -
sucrose hydrolyzing enzyme | H2O + Sucrose → D-Fructose + D-glucose | cytosol | 3.2.1.26 | A1WS_RS18155 | -
Vicianin hydrolase | Benzaldehyde cyanohydrin + Vicianose ⇌ H2O + (R)-Vicianin | cytosol | - | A1WS_RS02725 | -

Subsystem: Plant polysaccharide degradation